ecModel_batch (SysBioChalmers/EnzymeConstrained_humanModels): Phenylalanine, tyrosine and tryptophan biosynthesis (part 3 of 3)
Organism: Homo sapiens
601 reactions and 130 genes.

reaction | equation | compartment | EC | gene rule | PMID
arm_HMR_6834_REV: (reversible) (arm) | NADPH + reverse triiodthyronine => pmet_HMR_6834_REV | cytosol | - | DIO2 or DIO1 | -
HMR_6834_REVNo1: (reversible) (No1) | 2.6882 prot_Q92813 [extracellular] + pmet_HMR_6834_REV [cytosol] => 3,3-diiodo-L-thyronine [cytosol] + iodide [cytosol] + NADP+ [cytosol] | several | - | DIO2 | -
HMR_6834_REVNo2: (reversible) (No2) | 2.6882 prot_P49895 [extracellular] + pmet_HMR_6834_REV [cytosol] => 3,3-diiodo-L-thyronine [cytosol] + iodide [cytosol] + NADP+ [cytosol] | several | - | DIO1 | -
arm_HMR_6836_REV: (reversible) (arm) | reverse triiodthyronine + UDP-glucuronate => pmet_HMR_6836_REV | cytosol | - | UGT2B10 or UGT2A3 or UGT2B28 or UGT3A1 or UGT2B4 or UGT1A6 or UGT3A2 or UGT2B7 or UGT2A1 or UGT2B15 or UGT2B17 or UGT2B11 or UGT1A5 or UGT1A9 or UGT1A1 or ENSG00000242366 or UGT1A10 or UGT1A3 or UGT1A7 or UGT1A4 | -
HMR_6836_REVNo1: (reversible) (No1) | 1.9399e-07 prot_P36537 [extracellular] + pmet_HMR_6836_REV [cytosol] => 3,3,5-triiodo-L-thyronine-beta-D-glucuronoside [cytosol] + H+ [cytosol] + UDP [cytosol] | several | - | UGT2B10 | -
arm_HMR_6836: (arm) | 3,3,5-triiodo-L-thyronine-beta-D-glucuronoside + H+ + UDP => pmet_HMR_6836 | cytosol | - | UGT2B10 or UGT2A3 or UGT2B28 or UGT3A1 or UGT2B4 or UGT1A6 or UGT3A2 or UGT2B7 or UGT2A1 or UGT2B15 or UGT2B17 or UGT2B11 or UGT1A5 or UGT1A9 or UGT1A1 or ENSG00000242366 or UGT1A10 or UGT1A3 or UGT1A7 or UGT1A4 | -
HMR_6836No1: (No1) | 1.9399e-07 prot_P36537 [extracellular] + pmet_HMR_6836 [cytosol] => reverse triiodthyronine [cytosol] + UDP-glucuronate [cytosol] | several | - | UGT2B10 | -
HMR_6836No2: (No2) | 1.9399e-07 prot_Q6UWM9 [extracellular] + pmet_HMR_6836 [cytosol] => reverse triiodthyronine [cytosol] + UDP-glucuronate [cytosol] | several | - | UGT2A3 | -
HMR_6836No3: (No3) | 1.9399e-07 prot_Q9BY64 [extracellular] + pmet_HMR_6836 [cytosol] => reverse triiodthyronine [cytosol] + UDP-glucuronate [cytosol] | several | - | UGT2B28 | -
HMR_6836No4: (No4) | 1.9399e-07 prot_Q6NUS8 [extracellular] + pmet_HMR_6836 [cytosol] => reverse triiodthyronine [cytosol] + UDP-glucuronate [cytosol] | several | - | UGT3A1 | -
HMR_6836No5: (No5) | 1.9399e-07 prot_P06133 [extracellular] + pmet_HMR_6836 [cytosol] => reverse triiodthyronine [cytosol] + UDP-glucuronate [cytosol] | several | - | UGT2B4 | -
HMR_6836No6: (No6) | 1.9399e-07 prot_P19224 [extracellular] + pmet_HMR_6836 [cytosol] => reverse triiodthyronine [cytosol] + UDP-glucuronate [cytosol] | several | - | UGT1A6 | -
HMR_6836No7: (No7) | 1.9399e-07 prot_Q3SY77 [extracellular] + pmet_HMR_6836 [cytosol] => reverse triiodthyronine [cytosol] + UDP-glucuronate [cytosol] | several | - | UGT3A2 | -
HMR_6836No8: (No8) | 1.9399e-07 prot_P16662 [extracellular] + pmet_HMR_6836 [cytosol] => reverse triiodthyronine [cytosol] + UDP-glucuronate [cytosol] | several | - | UGT2B7 | -
HMR_6836No9: (No9) | 1.9399e-07 prot_Q9Y4X1 [extracellular] + pmet_HMR_6836 [cytosol] => reverse triiodthyronine [cytosol] + UDP-glucuronate [cytosol] | several | - | UGT2A1 | -
HMR_6836No10: (No10) | 1.9399e-07 prot_P54855 [extracellular] + pmet_HMR_6836 [cytosol] => reverse triiodthyronine [cytosol] + UDP-glucuronate [cytosol] | several | - | UGT2B15 | -
HMR_6836No11: (No11) | 1.9399e-07 prot_O75795 [extracellular] + pmet_HMR_6836 [cytosol] => reverse triiodthyronine [cytosol] + UDP-glucuronate [cytosol] | several | - | UGT2B17 | -
HMR_6836No12: (No12) | 1.9399e-07 prot_O75310 [extracellular] + pmet_HMR_6836 [cytosol] => reverse triiodthyronine [cytosol] + UDP-glucuronate [cytosol] | several | - | UGT2B11 | -
HMR_6836No13: (No13) | 1.9399e-07 prot_P35504 [extracellular] + pmet_HMR_6836 [cytosol] => reverse triiodthyronine [cytosol] + UDP-glucuronate [cytosol] | several | - | UGT1A5 | -
HMR_6836No14: (No14) | 1.9399e-07 prot_O60656 [extracellular] + pmet_HMR_6836 [cytosol] => reverse triiodthyronine [cytosol] + UDP-glucuronate [cytosol] | several | - | UGT1A9 | -
HMR_6836No15: (No15) | 1.9399e-07 prot_P22309 [extracellular] + pmet_HMR_6836 [cytosol] => reverse triiodthyronine [cytosol] + UDP-glucuronate [cytosol] | several | - | UGT1A1 | -
HMR_6836No16: (No16) | 1.9399e-07 prot_Q9HAW9 [extracellular] + pmet_HMR_6836 [cytosol] => reverse triiodthyronine [cytosol] + UDP-glucuronate [cytosol] | several | - | ENSG00000242366 | -
HMR_6836No17: (No17) | 1.9399e-07 prot_Q9HAW8 [extracellular] + pmet_HMR_6836 [cytosol] => reverse triiodthyronine [cytosol] + UDP-glucuronate [cytosol] | several | - | UGT1A10 | -
HMR_6836No18: (No18) | 1.9399e-07 prot_P35503 [extracellular] + pmet_HMR_6836 [cytosol] => reverse triiodthyronine [cytosol] + UDP-glucuronate [cytosol] | several | - | UGT1A3 | -
HMR_6836No19: (No19) | 1.9399e-07 prot_Q9HAW7 [extracellular] + pmet_HMR_6836 [cytosol] => reverse triiodthyronine [cytosol] + UDP-glucuronate [cytosol] | several | - | UGT1A7 | -
HMR_6836No20: (No20) | 1.9399e-07 prot_P22310 [extracellular] + pmet_HMR_6836 [cytosol] => reverse triiodthyronine [cytosol] + UDP-glucuronate [cytosol] | several | - | UGT1A4 | -
HMR_6836_REVNo2: (reversible) (No2) | 1.9399e-07 prot_Q6UWM9 [extracellular] + pmet_HMR_6836_REV [cytosol] => 3,3,5-triiodo-L-thyronine-beta-D-glucuronoside [cytosol] + H+ [cytosol] + UDP [cytosol] | several | - | UGT2A3 | -
HMR_6836_REVNo3: (reversible) (No3) | 1.9399e-07 prot_Q9BY64 [extracellular] + pmet_HMR_6836_REV [cytosol] => 3,3,5-triiodo-L-thyronine-beta-D-glucuronoside [cytosol] + H+ [cytosol] + UDP [cytosol] | several | - | UGT2B28 | -
HMR_6836_REVNo4: (reversible) (No4) | 1.9399e-07 prot_Q6NUS8 [extracellular] + pmet_HMR_6836_REV [cytosol] => 3,3,5-triiodo-L-thyronine-beta-D-glucuronoside [cytosol] + H+ [cytosol] + UDP [cytosol] | several | - | UGT3A1 | -
HMR_6836_REVNo5: (reversible) (No5) | 1.9399e-07 prot_P06133 [extracellular] + pmet_HMR_6836_REV [cytosol] => 3,3,5-triiodo-L-thyronine-beta-D-glucuronoside [cytosol] + H+ [cytosol] + UDP [cytosol] | several | - | UGT2B4 | -
HMR_6836_REVNo6: (reversible) (No6) | 1.9399e-07 prot_P19224 [extracellular] + pmet_HMR_6836_REV [cytosol] => 3,3,5-triiodo-L-thyronine-beta-D-glucuronoside [cytosol] + H+ [cytosol] + UDP [cytosol] | several | - | UGT1A6 | -
HMR_6836_REVNo7: (reversible) (No7) | 1.9399e-07 prot_Q3SY77 [extracellular] + pmet_HMR_6836_REV [cytosol] => 3,3,5-triiodo-L-thyronine-beta-D-glucuronoside [cytosol] + H+ [cytosol] + UDP [cytosol] | several | - | UGT3A2 | -
HMR_6836_REVNo8: (reversible) (No8) | 1.9399e-07 prot_P16662 [extracellular] + pmet_HMR_6836_REV [cytosol] => 3,3,5-triiodo-L-thyronine-beta-D-glucuronoside [cytosol] + H+ [cytosol] + UDP [cytosol] | several | - | UGT2B7 | -
HMR_6836_REVNo9: (reversible) (No9) | 1.9399e-07 prot_Q9Y4X1 [extracellular] + pmet_HMR_6836_REV [cytosol] => 3,3,5-triiodo-L-thyronine-beta-D-glucuronoside [cytosol] + H+ [cytosol] + UDP [cytosol] | several | - | UGT2A1 | -
HMR_6836_REVNo10: (reversible) (No10) | 1.9399e-07 prot_P54855 [extracellular] + pmet_HMR_6836_REV [cytosol] => 3,3,5-triiodo-L-thyronine-beta-D-glucuronoside [cytosol] + H+ [cytosol] + UDP [cytosol] | several | - | UGT2B15 | -
HMR_6836_REVNo11: (reversible) (No11) | 1.9399e-07 prot_O75795 [extracellular] + pmet_HMR_6836_REV [cytosol] => 3,3,5-triiodo-L-thyronine-beta-D-glucuronoside [cytosol] + H+ [cytosol] + UDP [cytosol] | several | - | UGT2B17 | -
HMR_6836_REVNo12: (reversible) (No12) | 1.9399e-07 prot_O75310 [extracellular] + pmet_HMR_6836_REV [cytosol] => 3,3,5-triiodo-L-thyronine-beta-D-glucuronoside [cytosol] + H+ [cytosol] + UDP [cytosol] | several | - | UGT2B11 | -
HMR_6836_REVNo13: (reversible) (No13) | 1.9399e-07 prot_P35504 [extracellular] + pmet_HMR_6836_REV [cytosol] => 3,3,5-triiodo-L-thyronine-beta-D-glucuronoside [cytosol] + H+ [cytosol] + UDP [cytosol] | several | - | UGT1A5 | -
HMR_6836_REVNo14: (reversible) (No14) | 1.9399e-07 prot_O60656 [extracellular] + pmet_HMR_6836_REV [cytosol] => 3,3,5-triiodo-L-thyronine-beta-D-glucuronoside [cytosol] + H+ [cytosol] + UDP [cytosol] | several | - | UGT1A9 | -
HMR_6836_REVNo15: (reversible) (No15) | 1.9399e-07 prot_P22309 [extracellular] + pmet_HMR_6836_REV [cytosol] => 3,3,5-triiodo-L-thyronine-beta-D-glucuronoside [cytosol] + H+ [cytosol] + UDP [cytosol] | several | - | UGT1A1 | -
HMR_6836_REVNo16: (reversible) (No16) | 1.9399e-07 prot_Q9HAW9 [extracellular] + pmet_HMR_6836_REV [cytosol] => 3,3,5-triiodo-L-thyronine-beta-D-glucuronoside [cytosol] + H+ [cytosol] + UDP [cytosol] | several | - | ENSG00000242366 | -
HMR_6836_REVNo17: (reversible) (No17) | 1.9399e-07 prot_Q9HAW8 [extracellular] + pmet_HMR_6836_REV [cytosol] => 3,3,5-triiodo-L-thyronine-beta-D-glucuronoside [cytosol] + H+ [cytosol] + UDP [cytosol] | several | - | UGT1A10 | -
HMR_6836_REVNo18: (reversible) (No18) | 1.9399e-07 prot_P35503 [extracellular] + pmet_HMR_6836_REV [cytosol] => 3,3,5-triiodo-L-thyronine-beta-D-glucuronoside [cytosol] + H+ [cytosol] + UDP [cytosol] | several | - | UGT1A3 | -
HMR_6836_REVNo19: (reversible) (No19) | 1.9399e-07 prot_Q9HAW7 [extracellular] + pmet_HMR_6836_REV [cytosol] => 3,3,5-triiodo-L-thyronine-beta-D-glucuronoside [cytosol] + H+ [cytosol] + UDP [cytosol] | several | - | UGT1A7 | -
HMR_6836_REVNo20: (reversible) (No20) | 1.9399e-07 prot_P22310 [extracellular] + pmet_HMR_6836_REV [cytosol] => 3,3,5-triiodo-L-thyronine-beta-D-glucuronoside [cytosol] + H+ [cytosol] + UDP [cytosol] | several | - | UGT1A4 | -
HMR_6838No2: (No2) | 0.00053419 prot_O00338 [extracellular] + pmet_HMR_6838 [cytosol] => 3,5,3-triiodothyronine-4-sulfate [cytosol] + PAP [cytosol] | several | - | SULT1C2 | -
HMR_6834No2: (No2) | 2.6882 prot_P49895 [extracellular] + pmet_HMR_6834 [cytosol] => NADPH [cytosol] + reverse triiodthyronine [cytosol] | several | - | DIO1 | -
HMR_6829No2: (No2) | pmet_HMR_6829 [cytosol] + 0.00053419 prot_Q9Y2C2 [extracellular] => 3,3-diiodo-L-thyronine-4-O-sulfate [cytosol] + PAP [cytosol] | several | - | UST | -
HMR_6829No3: (No3) | pmet_HMR_6829 [cytosol] + 0.00053419 prot_O43529 [extracellular] => 3,3-diiodo-L-thyronine-4-O-sulfate [cytosol] + PAP [cytosol] | several | - | CHST10 | -
HMR_6829No4: (No4) | pmet_HMR_6829 [cytosol] + 0.00053419 prot_Q9H2A9 [extracellular] => 3,3-diiodo-L-thyronine-4-O-sulfate [cytosol] + PAP [cytosol] | several | - | CHST8 | -
HMR_6829No5: (No5) | pmet_HMR_6829 [cytosol] + 0.00053419 prot_Q9BR01 [extracellular] => 3,3-diiodo-L-thyronine-4-O-sulfate [cytosol] + PAP [cytosol] | several | - | SULT4A1 | -
HMR_6829No6: (No6) | pmet_HMR_6829 [cytosol] + 0.00053419 prot_Q9GZS9 [extracellular] => 3,3-diiodo-L-thyronine-4-O-sulfate [cytosol] + PAP [cytosol] | several | - | CHST5 | -
HMR_6829No7: (No7) | pmet_HMR_6829 [cytosol] + 0.00053419 prot_O60243 [extracellular] => 3,3-diiodo-L-thyronine-4-O-sulfate [cytosol] + PAP [cytosol] | several | - | HS6ST1 | -
HMR_6829No8: (No8) | pmet_HMR_6829 [cytosol] + 8.8113e-05 prot_Q9H3R1 [extracellular] => 3,3-diiodo-L-thyronine-4-O-sulfate [cytosol] + PAP [cytosol] | several | - | NDST4 | -
HMR_6829No9: (No9) | pmet_HMR_6829 [cytosol] + 0.00053419 prot_Q8NCG5 [extracellular] => 3,3-diiodo-L-thyronine-4-O-sulfate [cytosol] + PAP [cytosol] | several | - | CHST4 | -
HMR_6829No10: (No10) | pmet_HMR_6829 [cytosol] + 1.0769 prot_Q9NS84 [extracellular] => 3,3-diiodo-L-thyronine-4-O-sulfate [cytosol] + PAP [cytosol] | several | - | CHST7 | -
HMR_6829No11: (No11) | pmet_HMR_6829 [cytosol] + 0.00053419 prot_Q7LGA3 [extracellular] => 3,3-diiodo-L-thyronine-4-O-sulfate [cytosol] + PAP [cytosol] | several | - | HS2ST1 | -
HMR_6829No12: (No12) | pmet_HMR_6829 [cytosol] + 0.00053419 prot_Q7L1S5 [extracellular] => 3,3-diiodo-L-thyronine-4-O-sulfate [cytosol] + PAP [cytosol] | several | - | CHST9 | -
HMR_6829No13: (No13) | pmet_HMR_6829 [cytosol] + 0.00053419 prot_Q9H3Q3 [extracellular] => 3,3-diiodo-L-thyronine-4-O-sulfate [cytosol] + PAP [cytosol] | several | - | GAL3ST2 | -
HMR_6829No14: (No14) | pmet_HMR_6829 [cytosol] + 8.8113e-05 prot_O95803 [extracellular] => 3,3-diiodo-L-thyronine-4-O-sulfate [cytosol] + PAP [cytosol] | several | - | NDST3 | -
HMR_6829No15: (No15) | pmet_HMR_6829 [cytosol] + 8.8113e-05 prot_P52849 [extracellular] => 3,3-diiodo-L-thyronine-4-O-sulfate [cytosol] + PAP [cytosol] | several | - | NDST2 | -
HMR_6829No16: (No16) | pmet_HMR_6829 [cytosol] + 0.00053419 prot_Q96MM7 [extracellular] => 3,3-diiodo-L-thyronine-4-O-sulfate [cytosol] + PAP [cytosol] | several | - | HS6ST2 | -
HMR_6829No17: (No17) | pmet_HMR_6829 [cytosol] + 0.00053419 prot_O43704 [extracellular] => 3,3-diiodo-L-thyronine-4-O-sulfate [cytosol] + PAP [cytosol] | several | - | SULT1B1 | -
HMR_6829No18: (No18) | pmet_HMR_6829 [cytosol] + 0.00053419 prot_Q9Y4C5 [extracellular] => 3,3-diiodo-L-thyronine-4-O-sulfate [cytosol] + PAP [cytosol] | several | - | CHST2 | -
HMR_6829No19: (No19) | pmet_HMR_6829 [cytosol] + 0.00053419 prot_Q96A11 [extracellular] => 3,3-diiodo-L-thyronine-4-O-sulfate [cytosol] + PAP [cytosol] | several | - | GAL3ST3 | -
HMR_6829No20: (No20) | pmet_HMR_6829 [cytosol] + 0.00053419 prot_Q9GZX3 [extracellular] => 3,3-diiodo-L-thyronine-4-O-sulfate [cytosol] + PAP [cytosol] | several | - | CHST6 | -
HMR_6829No21: (No21) | pmet_HMR_6829 [cytosol] + 0.00053419 prot_Q8IZP7 [extracellular] => 3,3-diiodo-L-thyronine-4-O-sulfate [cytosol] + PAP [cytosol] | several | - | HS6ST3 | -
HMR_6829No22: (No22) | pmet_HMR_6829 [cytosol] + 0.00053419 prot_Q96RP7 [extracellular] => 3,3-diiodo-L-thyronine-4-O-sulfate [cytosol] + PAP [cytosol] | several | - | GAL3ST4 | -
HMR_6829No23: (No23) | pmet_HMR_6829 [cytosol] + 0.00053419 prot_O75897 [extracellular] => 3,3-diiodo-L-thyronine-4-O-sulfate [cytosol] + PAP [cytosol] | several | - | SULT1C4 | -
HMR_6829No24: (No24) | pmet_HMR_6829 [cytosol] + 0.00053419 prot_O00338 [extracellular] => 3,3-diiodo-L-thyronine-4-O-sulfate [cytosol] + PAP [cytosol] | several | - | SULT1C2 | -
HMR_6826_REVNo2: (reversible) (No2) | 2.6882 prot_Q92813 [extracellular] + pmet_HMR_6826_REV [cytosol] => 3,3-diiodo-L-thyronine [cytosol] + iodide [cytosol] + NADP+ [cytosol] | several | - | DIO2 | -
HMR_6826_REVNo3: (reversible) (No3) | 2.6882 prot_P49895 [extracellular] + pmet_HMR_6826_REV [cytosol] => 3,3-diiodo-L-thyronine [cytosol] + iodide [cytosol] + NADP+ [cytosol] | several | - | DIO1 | -
HMR_6826No2: (No2) | pmet_HMR_6826 [cytosol] + 2.6882 prot_Q92813 [extracellular] => NADPH [cytosol] + triiodothyronine [cytosol] | several | - | DIO2 | -
HMR_6826No3: (No3) | pmet_HMR_6826 [cytosol] + 2.6882 prot_P49895 [extracellular] => NADPH [cytosol] + triiodothyronine [cytosol] | several | - | DIO1 | -
HMR_6854_REVNo2: (reversible) (No2) | 2.6882 prot_P49895 [extracellular] + pmet_HMR_6854_REV [cytosol] => iodide [cytosol] + NADP+ [cytosol] + triiodothyronine [cytosol] | several | - | DIO1 | -
HMR_6800No2: (No2) | pmet_HMR_6800 [cytosol] + 1.9399e-07 prot_Q6UWM9 [extracellular] => thyroxine [cytosol] + UDP-glucuronate [cytosol] | several | - | UGT2A3 | -
HMR_6800No3: (No3) | pmet_HMR_6800 [cytosol] + 1.9399e-07 prot_Q9BY64 [extracellular] => thyroxine [cytosol] + UDP-glucuronate [cytosol] | several | - | UGT2B28 | -
HMR_6800No4: (No4) | pmet_HMR_6800 [cytosol] + 1.9399e-07 prot_Q6NUS8 [extracellular] => thyroxine [cytosol] + UDP-glucuronate [cytosol] | several | - | UGT3A1 | -
HMR_6800No5: (No5) | pmet_HMR_6800 [cytosol] + 1.9399e-07 prot_P06133 [extracellular] => thyroxine [cytosol] + UDP-glucuronate [cytosol] | several | - | UGT2B4 | -
HMR_6800No6: (No6) | pmet_HMR_6800 [cytosol] + 1.9399e-07 prot_P19224 [extracellular] => thyroxine [cytosol] + UDP-glucuronate [cytosol] | several | - | UGT1A6 | -
HMR_6800No7: (No7) | pmet_HMR_6800 [cytosol] + 1.9399e-07 prot_Q3SY77 [extracellular] => thyroxine [cytosol] + UDP-glucuronate [cytosol] | several | - | UGT3A2 | -
HMR_6800No8: (No8) | pmet_HMR_6800 [cytosol] + 1.9399e-07 prot_P16662 [extracellular] => thyroxine [cytosol] + UDP-glucuronate [cytosol] | several | - | UGT2B7 | -
HMR_6800No9: (No9) | pmet_HMR_6800 [cytosol] + 1.9399e-07 prot_Q9Y4X1 [extracellular] => thyroxine [cytosol] + UDP-glucuronate [cytosol] | several | - | UGT2A1 | -
HMR_6800No10: (No10) | pmet_HMR_6800 [cytosol] + 1.9399e-07 prot_P54855 [extracellular] => thyroxine [cytosol] + UDP-glucuronate [cytosol] | several | - | UGT2B15 | -
HMR_6800No11: (No11) | pmet_HMR_6800 [cytosol] + 1.9399e-07 prot_O75795 [extracellular] => thyroxine [cytosol] + UDP-glucuronate [cytosol] | several | - | UGT2B17 | -
HMR_6800No12: (No12) | pmet_HMR_6800 [cytosol] + 1.9399e-07 prot_O75310 [extracellular] => thyroxine [cytosol] + UDP-glucuronate [cytosol] | several | - | UGT2B11 | -
HMR_6800No13: (No13) | pmet_HMR_6800 [cytosol] + 1.9399e-07 prot_P35504 [extracellular] => thyroxine [cytosol] + UDP-glucuronate [cytosol] | several | - | UGT1A5 | -
HMR_6800No14: (No14) | pmet_HMR_6800 [cytosol] + 1.9399e-07 prot_O60656 [extracellular] => thyroxine [cytosol] + UDP-glucuronate [cytosol] | several | - | UGT1A9 | -
HMR_6800No15: (No15) | pmet_HMR_6800 [cytosol] + 1.9399e-07 prot_P22309 [extracellular] => thyroxine [cytosol] + UDP-glucuronate [cytosol] | several | - | UGT1A1 | -
HMR_6800No16: (No16) | pmet_HMR_6800 [cytosol] + 1.9399e-07 prot_Q9HAW9 [extracellular] => thyroxine [cytosol] + UDP-glucuronate [cytosol] | several | - | ENSG00000242366 | -
HMR_6800No17: (No17) | pmet_HMR_6800 [cytosol] + 1.9399e-07 prot_Q9HAW8 [extracellular] => thyroxine [cytosol] + UDP-glucuronate [cytosol] | several | - | UGT1A10 | -
HMR_6800No18: (No18) | pmet_HMR_6800 [cytosol] + 1.9399e-07 prot_P35503 [extracellular] => thyroxine [cytosol] + UDP-glucuronate [cytosol] | several | - | UGT1A3 | -
HMR_6800No19: (No19) | pmet_HMR_6800 [cytosol] + 1.9399e-07 prot_Q9HAW7 [extracellular] => thyroxine [cytosol] + UDP-glucuronate [cytosol] | several | - | UGT1A7 | -
HMR_6800No20: (No20) | pmet_HMR_6800 [cytosol] + 1.9399e-07 prot_P22310 [extracellular] => thyroxine [cytosol] + UDP-glucuronate [cytosol] | several | - | UGT1A4 | -
arm_HMR_6801: (arm) | thyroxine + UDP-glucuronate => pmet_HMR_6801 | endoplasmic reticulum | - | UGT2B10 or UGT2A3 or UGT2B28 or UGT3A1 or UGT2B4 or UGT1A6 or UGT3A2 or UGT2B7 or UGT2A1 or UGT2B15 or UGT2B17 or UGT2B11 or UGT1A5 or UGT1A9 or UGT1A1 or ENSG00000242366 or UGT1A10 or UGT1A3 or UGT1A7 or UGT1A4 | -
HMR_6801No1: (No1) | 1.9399e-07 prot_P36537 [extracellular] + pmet_HMR_6801 [endoplasmic reticulum] => 3,5,3,5-tetraiodo-L-thyronine-beta-D-glucuronoside [endoplasmic reticulum] + H+ [endoplasmic reticulum] + UDP [endoplasmic reticulum] | several | - | UGT2B10 | -
HMR_6801No2: (No2) | 1.9399e-07 prot_Q6UWM9 [extracellular] + pmet_HMR_6801 [endoplasmic reticulum] => 3,5,3,5-tetraiodo-L-thyronine-beta-D-glucuronoside [endoplasmic reticulum] + H+ [endoplasmic reticulum] + UDP [endoplasmic reticulum] | several | - | UGT2A3 | -
HMR_6801No3: (No3) | 1.9399e-07 prot_Q9BY64 [extracellular] + pmet_HMR_6801 [endoplasmic reticulum] => 3,5,3,5-tetraiodo-L-thyronine-beta-D-glucuronoside [endoplasmic reticulum] + H+ [endoplasmic reticulum] + UDP [endoplasmic reticulum] | several | - | UGT2B28 | -
HMR_6801No4: (No4) | 1.9399e-07 prot_Q6NUS8 [extracellular] + pmet_HMR_6801 [endoplasmic reticulum] => 3,5,3,5-tetraiodo-L-thyronine-beta-D-glucuronoside [endoplasmic reticulum] + H+ [endoplasmic reticulum] + UDP [endoplasmic reticulum] | several | - | UGT3A1 | -
HMR_6801No5: (No5) | 1.9399e-07 prot_P06133 [extracellular] + pmet_HMR_6801 [endoplasmic reticulum] => 3,5,3,5-tetraiodo-L-thyronine-beta-D-glucuronoside [endoplasmic reticulum] + H+ [endoplasmic reticulum] + UDP [endoplasmic reticulum] | several | - | UGT2B4 | -
HMR_6801No6: (No6) | 1.9399e-07 prot_P19224 [extracellular] + pmet_HMR_6801 [endoplasmic reticulum] => 3,5,3,5-tetraiodo-L-thyronine-beta-D-glucuronoside [endoplasmic reticulum] + H+ [endoplasmic reticulum] + UDP [endoplasmic reticulum] | several | - | UGT1A6 | -
HMR_6801No7: (No7) | 1.9399e-07 prot_Q3SY77 [extracellular] + pmet_HMR_6801 [endoplasmic reticulum] => 3,5,3,5-tetraiodo-L-thyronine-beta-D-glucuronoside [endoplasmic reticulum] + H+ [endoplasmic reticulum] + UDP [endoplasmic reticulum] | several | - | UGT3A2 | -
HMR_6801No8: (No8) | 1.9399e-07 prot_P16662 [extracellular] + pmet_HMR_6801 [endoplasmic reticulum] => 3,5,3,5-tetraiodo-L-thyronine-beta-D-glucuronoside [endoplasmic reticulum] + H+ [endoplasmic reticulum] + UDP [endoplasmic reticulum] | several | - | UGT2B7 | -
HMR_6801No9: (No9) | 1.9399e-07 prot_Q9Y4X1 [extracellular] + pmet_HMR_6801 [endoplasmic reticulum] => 3,5,3,5-tetraiodo-L-thyronine-beta-D-glucuronoside [endoplasmic reticulum] + H+ [endoplasmic reticulum] + UDP [endoplasmic reticulum] | several | - | UGT2A1 | -
HMR_6801No10: (No10) | 1.9399e-07 prot_P54855 [extracellular] + pmet_HMR_6801 [endoplasmic reticulum] => 3,5,3,5-tetraiodo-L-thyronine-beta-D-glucuronoside [endoplasmic reticulum] + H+ [endoplasmic reticulum] + UDP [endoplasmic reticulum] | several | - | UGT2B15 | -
HMR_6801No11: (No11) | 1.9399e-07 prot_O75795 [extracellular] + pmet_HMR_6801 [endoplasmic reticulum] => 3,5,3,5-tetraiodo-L-thyronine-beta-D-glucuronoside [endoplasmic reticulum] + H+ [endoplasmic reticulum] + UDP [endoplasmic reticulum] | several | - | UGT2B17 | -
HMR_6801No12: (No12) | 1.9399e-07 prot_O75310 [extracellular] + pmet_HMR_6801 [endoplasmic reticulum] => 3,5,3,5-tetraiodo-L-thyronine-beta-D-glucuronoside [endoplasmic reticulum] + H+ [endoplasmic reticulum] + UDP [endoplasmic reticulum] | several | - | UGT2B11 | -
HMR_6801No13: (No13) | 1.9399e-07 prot_P35504 [extracellular] + pmet_HMR_6801 [endoplasmic reticulum] => 3,5,3,5-tetraiodo-L-thyronine-beta-D-glucuronoside [endoplasmic reticulum] + H+ [endoplasmic reticulum] + UDP [endoplasmic reticulum] | several | - | UGT1A5 | -
HMR_6801No14: (No14) | 1.9399e-07 prot_O60656 [extracellular] + pmet_HMR_6801 [endoplasmic reticulum] => 3,5,3,5-tetraiodo-L-thyronine-beta-D-glucuronoside [endoplasmic reticulum] + H+ [endoplasmic reticulum] + UDP [endoplasmic reticulum] | several | - | UGT1A9 | -
HMR_6801No15: (No15) | 1.9399e-07 prot_P22309 [extracellular] + pmet_HMR_6801 [endoplasmic reticulum] => 3,5,3,5-tetraiodo-L-thyronine-beta-D-glucuronoside [endoplasmic reticulum] + H+ [endoplasmic reticulum] + UDP [endoplasmic reticulum] | several | - | UGT1A1 | -
HMR_6801No16: (No16) | 1.9399e-07 prot_Q9HAW9 [extracellular] + pmet_HMR_6801 [endoplasmic reticulum] => 3,5,3,5-tetraiodo-L-thyronine-beta-D-glucuronoside [endoplasmic reticulum] + H+ [endoplasmic reticulum] + UDP [endoplasmic reticulum] | several | - | ENSG00000242366 | -
HMR_6801No17: (No17) | 1.9399e-07 prot_Q9HAW8 [extracellular] + pmet_HMR_6801 [endoplasmic reticulum] => 3,5,3,5-tetraiodo-L-thyronine-beta-D-glucuronoside [endoplasmic reticulum] + H+ [endoplasmic reticulum] + UDP [endoplasmic reticulum] | several | - | UGT1A10 | -
HMR_6801No18: (No18) | 1.9399e-07 prot_P35503 [extracellular] + pmet_HMR_6801 [endoplasmic reticulum] => 3,5,3,5-tetraiodo-L-thyronine-beta-D-glucuronoside [endoplasmic reticulum] + H+ [endoplasmic reticulum] + UDP [endoplasmic reticulum] | several | - | UGT1A3 | -
HMR_6801No19: (No19) | 1.9399e-07 prot_Q9HAW7 [extracellular] + pmet_HMR_6801 [endoplasmic reticulum] => 3,5,3,5-tetraiodo-L-thyronine-beta-D-glucuronoside [endoplasmic reticulum] + H+ [endoplasmic reticulum] + UDP [endoplasmic reticulum] | several | - | UGT1A7 | -
HMR_6801No20: (No20) | 1.9399e-07 prot_P22310 [extracellular] + pmet_HMR_6801 [endoplasmic reticulum] => 3,5,3,5-tetraiodo-L-thyronine-beta-D-glucuronoside [endoplasmic reticulum] + H+ [endoplasmic reticulum] + UDP [endoplasmic reticulum] | several | - | UGT1A4 | -
arm_HMR_6827: (arm) | 3,3-diiodo-L-thyronine + iodide + NADP+ => pmet_HMR_6827 | endoplasmic reticulum | - | DIO3 or DIO2 or DIO1 | -
HMR_6827No1: (No1) | 427.35 prot_P55073 [extracellular] + pmet_HMR_6827 [endoplasmic reticulum] => NADPH [endoplasmic reticulum] + triiodothyronine [endoplasmic reticulum] | several | - | DIO3 | -
arm_HMR_6855: (arm) | iodide + NADP+ + triiodothyronine => pmet_HMR_6855 | endoplasmic reticulum | - | DIO2 or DIO1 | -
HMR_6855No1: (No1) | 2.6882 prot_Q92813 [extracellular] + pmet_HMR_6855 [endoplasmic reticulum] => NADPH [endoplasmic reticulum] + thyroxine [endoplasmic reticulum] | several | - | DIO2 | -
arm_HMR_6855_REV: (reversible) (arm) | NADPH + thyroxine => pmet_HMR_6855_REV | endoplasmic reticulum | - | DIO2 or DIO1 | -
HMR_6855_REVNo1: (reversible) (No1) | 2.6882 prot_Q92813 [extracellular] + pmet_HMR_6855_REV [endoplasmic reticulum] => iodide [endoplasmic reticulum] + NADP+ [endoplasmic reticulum] + triiodothyronine [endoplasmic reticulum] | several | - | DIO2 | -
arm_HMR_6835: (arm) | 3,3-diiodo-L-thyronine + iodide + NADP+ => pmet_HMR_6835 | endoplasmic reticulum | - | DIO2 or DIO1 | -
HMR_6835No1: (No1) | 2.6882 prot_Q92813 [extracellular] + pmet_HMR_6835 [endoplasmic reticulum] => NADPH [endoplasmic reticulum] + reverse triiodthyronine [endoplasmic reticulum] | several | - | DIO2 | -
arm_HMR_6837: (arm) | reverse triiodthyronine + UDP-glucuronate => pmet_HMR_6837 | endoplasmic reticulum | - | UGT2B10 or UGT2A3 or UGT2B28 or UGT3A1 or UGT2B4 or UGT1A6 or UGT3A2 or UGT2B7 or UGT2A1 or UGT2B15 or UGT2B17 or UGT2B11 or UGT1A5 or UGT1A9 or UGT1A1 or ENSG00000242366 or UGT1A10 or UGT1A3 or UGT1A7 or UGT1A4 | -
HMR_6837No1: (No1) | 1.9399e-07 prot_P36537 [extracellular] + pmet_HMR_6837 [endoplasmic reticulum] => 3,3,5-triiodo-L-thyronine-beta-D-glucuronoside [endoplasmic reticulum] + H+ [endoplasmic reticulum] + UDP [endoplasmic reticulum] | several | - | UGT2B10 | -
HMR_6837No2: (No2) | 1.9399e-07 prot_Q6UWM9 [extracellular] + pmet_HMR_6837 [endoplasmic reticulum] => 3,3,5-triiodo-L-thyronine-beta-D-glucuronoside [endoplasmic reticulum] + H+ [endoplasmic reticulum] + UDP [endoplasmic reticulum] | several | - | UGT2A3 | -
HMR_6837No3: (No3) | 1.9399e-07 prot_Q9BY64 [extracellular] + pmet_HMR_6837 [endoplasmic reticulum] => 3,3,5-triiodo-L-thyronine-beta-D-glucuronoside [endoplasmic reticulum] + H+ [endoplasmic reticulum] + UDP [endoplasmic reticulum] | several | - | UGT2B28 | -
HMR_6837No4: (No4) | 1.9399e-07 prot_Q6NUS8 [extracellular] + pmet_HMR_6837 [endoplasmic reticulum] => 3,3,5-triiodo-L-thyronine-beta-D-glucuronoside [endoplasmic reticulum] + H+ [endoplasmic reticulum] + UDP [endoplasmic reticulum] | several | - | UGT3A1 | -
HMR_6837No5: (No5) | 1.9399e-07 prot_P06133 [extracellular] + pmet_HMR_6837 [endoplasmic reticulum] => 3,3,5-triiodo-L-thyronine-beta-D-glucuronoside [endoplasmic reticulum] + H+ [endoplasmic reticulum] + UDP [endoplasmic reticulum] | several | - | UGT2B4 | -
HMR_6837No6: (No6) | 1.9399e-07 prot_P19224 [extracellular] + pmet_HMR_6837 [endoplasmic reticulum] => 3,3,5-triiodo-L-thyronine-beta-D-glucuronoside [endoplasmic reticulum] + H+ [endoplasmic reticulum] + UDP [endoplasmic reticulum] | several | - | UGT1A6 | -
HMR_6837No7: (No7) | 1.9399e-07 prot_Q3SY77 [extracellular] + pmet_HMR_6837 [endoplasmic reticulum] => 3,3,5-triiodo-L-thyronine-beta-D-glucuronoside [endoplasmic reticulum] + H+ [endoplasmic reticulum] + UDP [endoplasmic reticulum] | several | - | UGT3A2 | -
HMR_6837No8: (No8) | 1.9399e-07 prot_P16662 [extracellular] + pmet_HMR_6837 [endoplasmic reticulum] => 3,3,5-triiodo-L-thyronine-beta-D-glucuronoside [endoplasmic reticulum] + H+ [endoplasmic reticulum] + UDP [endoplasmic reticulum] | several | - | UGT2B7 | -
HMR_6837No9: (No9) | 1.9399e-07 prot_Q9Y4X1 [extracellular] + pmet_HMR_6837 [endoplasmic reticulum] => 3,3,5-triiodo-L-thyronine-beta-D-glucuronoside [endoplasmic reticulum] + H+ [endoplasmic reticulum] + UDP [endoplasmic reticulum] | several | - | UGT2A1 | -
HMR_6837No10: (No10) | 1.9399e-07 prot_P54855 [extracellular] + pmet_HMR_6837 [endoplasmic reticulum] => 3,3,5-triiodo-L-thyronine-beta-D-glucuronoside [endoplasmic reticulum] + H+ [endoplasmic reticulum] + UDP [endoplasmic reticulum] | several | - | UGT2B15 | -
HMR_6837No11: (No11) | 1.9399e-07 prot_O75795 [extracellular] + pmet_HMR_6837 [endoplasmic reticulum] => 3,3,5-triiodo-L-thyronine-beta-D-glucuronoside [endoplasmic reticulum] + H+ [endoplasmic reticulum] + UDP [endoplasmic reticulum] | several | - | UGT2B17 | -
HMR_6837No12: (No12) | 1.9399e-07 prot_O75310 [extracellular] + pmet_HMR_6837 [endoplasmic reticulum] => 3,3,5-triiodo-L-thyronine-beta-D-glucuronoside [endoplasmic reticulum] + H+ [endoplasmic reticulum] + UDP [endoplasmic reticulum] | several | - | UGT2B11 | -
HMR_6837No13: (No13) | 1.9399e-07 prot_P35504 [extracellular] + pmet_HMR_6837 [endoplasmic reticulum] => 3,3,5-triiodo-L-thyronine-beta-D-glucuronoside [endoplasmic reticulum] + H+ [endoplasmic reticulum] + UDP [endoplasmic reticulum] | several | - | UGT1A5 | -
HMR_6837No14: (No14) | 1.9399e-07 prot_O60656 [extracellular] + pmet_HMR_6837 [endoplasmic reticulum] => 3,3,5-triiodo-L-thyronine-beta-D-glucuronoside [endoplasmic reticulum] + H+ [endoplasmic reticulum] + UDP [endoplasmic reticulum] | several | - | UGT1A9 | -
HMR_6837No15: (No15) | 1.9399e-07 prot_P22309 [extracellular] + pmet_HMR_6837 [endoplasmic reticulum] => 3,3,5-triiodo-L-thyronine-beta-D-glucuronoside [endoplasmic reticulum] + H+ [endoplasmic reticulum] + UDP [endoplasmic reticulum] | several | - | UGT1A1 | -
HMR_6837No16: (No16) | 1.9399e-07 prot_Q9HAW9 [extracellular] + pmet_HMR_6837 [endoplasmic reticulum] => 3,3,5-triiodo-L-thyronine-beta-D-glucuronoside [endoplasmic reticulum] + H+ [endoplasmic reticulum] + UDP [endoplasmic reticulum] | several | - | ENSG00000242366 | -
HMR_6837No17: (No17) | 1.9399e-07 prot_Q9HAW8 [extracellular] + pmet_HMR_6837 [endoplasmic reticulum] => 3,3,5-triiodo-L-thyronine-beta-D-glucuronoside [endoplasmic reticulum] + H+ [endoplasmic reticulum] + UDP [endoplasmic reticulum] | several | - | UGT1A10 | -
HMR_6837No18: (No18) | 1.9399e-07 prot_P35503 [extracellular] + pmet_HMR_6837 [endoplasmic reticulum] => 3,3,5-triiodo-L-thyronine-beta-D-glucuronoside [endoplasmic reticulum] + H+ [endoplasmic reticulum] + UDP [endoplasmic reticulum] | several | - | UGT1A3 | -
HMR_6837No19: (No19) | 1.9399e-07 prot_Q9HAW7 [extracellular] + pmet_HMR_6837 [endoplasmic reticulum] => 3,3,5-triiodo-L-thyronine-beta-D-glucuronoside [endoplasmic reticulum] + H+ [endoplasmic reticulum] + UDP [endoplasmic reticulum] | several | - | UGT1A7 | -
HMR_6837No20: (No20) | 1.9399e-07 prot_P22310 [extracellular] + pmet_HMR_6837 [endoplasmic reticulum] => 3,3,5-triiodo-L-thyronine-beta-D-glucuronoside [endoplasmic reticulum] + H+ [endoplasmic reticulum] + UDP [endoplasmic reticulum] | several | - | UGT1A4 | -
arm_HMR_6835_REV: (reversible) (arm) | NADPH + reverse triiodthyronine => pmet_HMR_6835_REV | endoplasmic reticulum | - | DIO2 or DIO1 | -
HMR_6835_REVNo1: (reversible) (No1) | 2.6882 prot_Q92813 [extracellular] + pmet_HMR_6835_REV [endoplasmic reticulum] => 3,3-diiodo-L-thyronine [endoplasmic reticulum] + iodide [endoplasmic reticulum] + NADP+ [endoplasmic reticulum] | several | - | DIO2 | -
arm_HMR_6841: (arm) | 3,5-diiodo-L-thyronine + iodide + NADP+ => pmet_HMR_6841 | endoplasmic reticulum | - | DIO2 or DIO1 | -
HMR_6841No1: (No1) | 2.6882 prot_Q92813 [extracellular] + pmet_HMR_6841 [endoplasmic reticulum] => NADPH [endoplasmic reticulum] + triiodothyronine [endoplasmic reticulum] | several | - | DIO2 | -
arm_HMR_6827_REV: (reversible) (arm) | NADPH + triiodothyronine => pmet_HMR_6827_REV | endoplasmic reticulum | - | DIO3 or DIO2 or DIO1 | -
HMR_6827_REVNo1: (reversible) (No1) | 427.35 prot_P55073 [extracellular] + pmet_HMR_6827_REV [endoplasmic reticulum] => 3,3-diiodo-L-thyronine [endoplasmic reticulum] + iodide [endoplasmic reticulum] + NADP+ [endoplasmic reticulum] | several | - | DIO3 | -
arm_HMR_6849_REV: (reversible) (arm) | 3-monoiodo-L-thyronine + iodide + NADP+ => pmet_HMR_6849_REV | endoplasmic reticulum | - | DIO2 or DIO1 | -
HMR_6849_REVNo1: (reversible) (No1) | 2.6882 prot_Q92813 [extracellular] + pmet_HMR_6849_REV [endoplasmic reticulum] => 3,5-diiodo-L-thyronine [endoplasmic reticulum] + NADPH [endoplasmic reticulum] | several | - | DIO2 | -
arm_HMR_6849: (arm) | 3,5-diiodo-L-thyronine + NADPH => pmet_HMR_6849 | endoplasmic reticulum | - | DIO2 or DIO1 | -
HMR_6849No1: (No1) | 2.6882 prot_Q92813 [extracellular] + pmet_HMR_6849 [endoplasmic reticulum] => 3-monoiodo-L-thyronine [endoplasmic reticulum] + iodide [endoplasmic reticulum] + NADP+ [endoplasmic reticulum] | several | - | DIO2 | -
HMR_6849No2: (No2) | 2.6882 prot_P49895 [extracellular] + pmet_HMR_6849 [endoplasmic reticulum] => 3-monoiodo-L-thyronine [endoplasmic reticulum] + iodide [endoplasmic reticulum] + NADP+ [endoplasmic reticulum] | several | - | DIO1 | -
HMR_6849_REVNo2: (reversible) (No2) | 2.6882 prot_P49895 [extracellular] + pmet_HMR_6849_REV [endoplasmic reticulum] => 3,5-diiodo-L-thyronine [endoplasmic reticulum] + NADPH [endoplasmic reticulum] | several | - | DIO1 | -
HMR_6827_REVNo2: (reversible) (No2) | 2.6882 prot_Q92813 [extracellular] + pmet_HMR_6827_REV [endoplasmic reticulum] => 3,3-diiodo-L-thyronine [endoplasmic reticulum] + iodide [endoplasmic reticulum] + NADP+ [endoplasmic reticulum] | several | - | DIO2 | -
HMR_6827_REVNo3: (reversible) (No3) | 2.6882 prot_P49895 [extracellular] + pmet_HMR_6827_REV [endoplasmic reticulum] => 3,3-diiodo-L-thyronine [endoplasmic reticulum] + iodide [endoplasmic reticulum] + NADP+ [endoplasmic reticulum] | several | - | DIO1 | -
arm_HMR_6841_REV: (reversible) (arm) | NADPH + triiodothyronine => pmet_HMR_6841_REV | endoplasmic reticulum | - | DIO2 or DIO1 | -
HMR_6841_REVNo1: (reversible) (No1) | 2.6882 prot_Q92813 [extracellular] + pmet_HMR_6841_REV [endoplasmic reticulum] => 3,5-diiodo-L-thyronine [endoplasmic reticulum] + iodide [endoplasmic reticulum] + NADP+ [endoplasmic reticulum] | several | - | DIO2 | -
HMR_6841_REVNo2: (reversible) (No2) | 2.6882 prot_P49895 [extracellular] + pmet_HMR_6841_REV [endoplasmic reticulum] => 3,5-diiodo-L-thyronine [endoplasmic reticulum] + iodide [endoplasmic reticulum] + NADP+ [endoplasmic reticulum] | several | - | DIO1 | -
HMR_6841No2: (No2) | 2.6882 prot_P49895 [extracellular] + pmet_HMR_6841 [endoplasmic reticulum] => NADPH [endoplasmic reticulum] + triiodothyronine [endoplasmic reticulum] | several | - | DIO1 | -
HMR_6835_REVNo2: (reversible) (No2) | 2.6882 prot_P49895 [extracellular] + pmet_HMR_6835_REV [endoplasmic reticulum] => 3,3-diiodo-L-thyronine [endoplasmic reticulum] + iodide [endoplasmic reticulum] + NADP+ [endoplasmic reticulum] | several | - | DIO1 | -
HMR_6835No2: (No2) | 2.6882 prot_P49895 [extracellular] + pmet_HMR_6835 [endoplasmic reticulum] => NADPH [endoplasmic reticulum] + reverse triiodthyronine [endoplasmic reticulum] | several | - | DIO1 | -
HMR_6855_REVNo2: (reversible) (No2) | 2.6882 prot_P49895 [extracellular] + pmet_HMR_6855_REV [endoplasmic reticulum] => iodide [endoplasmic reticulum] + NADP+ [endoplasmic reticulum] + triiodothyronine [endoplasmic reticulum] | several | - | DIO1 | -
HMR_6855No2: (No2) | 2.6882 prot_P49895 [extracellular] + pmet_HMR_6855 [endoplasmic reticulum] => NADPH [endoplasmic reticulum] + thyroxine [endoplasmic reticulum] | several | - | DIO1 | -
HMR_6827No2: (No2) | 2.6882 prot_Q92813 [extracellular] + pmet_HMR_6827 [endoplasmic reticulum] => NADPH [endoplasmic reticulum] + triiodothyronine [endoplasmic reticulum] | several | - | DIO2 | -
HMR_6827No3: (No3) | 2.6882 prot_P49895 [extracellular] + pmet_HMR_6827 [endoplasmic reticulum] => NADPH [endoplasmic reticulum] + triiodothyronine [endoplasmic reticulum] | several | - | DIO1 | -
arm_HMR_6844: (arm) | 3,5-diiodo-L-thyronine + PAPS => pmet_HMR_6844 | cytosol | - | SULT1B1 or SULT1C2 | -
HMR_6844No1: (No1) | 0.00053419 prot_O43704 [extracellular] + pmet_HMR_6844 [cytosol] => 3,5-diiodo-L-thyronine-4-O-sulfate [cytosol] + PAP [cytosol] | several | - | SULT1B1 | -
HMR_6845No1: (No1) | 3,5-diiodo-L-thyronine-4-O-sulfate [cytosol] + H2O [cytosol] + 4.2867e-05 prot_P08842 [extracellular] => 3,5-diiodo-L-thyronine [cytosol] + H+ [cytosol] + sulfate [cytosol] | several | - | STS | -
HMR_6844No2: (No2) | 0.00053419 prot_O00338 [extracellular] + pmet_HMR_6844 [cytosol] => 3,5-diiodo-L-thyronine-4-O-sulfate [cytosol] + PAP [cytosol] | several | - | SULT1C2 | -
arm_HMR_6850: (arm) | 3-monoiodo-L-thyronine + PAPS => pmet_HMR_6850 | cytosol | - | SULT1B1 or SULT1C2 | -
HMR_6850No1: (No1) | 0.00053419 prot_O43704 [extracellular] + pmet_HMR_6850 [cytosol] => 3-monoiodo-L-thyronine-4-O-sulfate [cytosol] + PAP [cytosol] | several | - | SULT1B1 | -
HMR_6851No1: (No1) | 3-monoiodo-L-thyronine-4-O-sulfate [cytosol] + H2O [cytosol] + 4.2867e-05 prot_P08842 [extracellular] => 3-monoiodo-L-thyronine [cytosol] + H+ [cytosol] + sulfate [cytosol] | several | - | STS | -
HMR_6850No2: (No2) | 0.00053419 prot_O00338 [extracellular] + pmet_HMR_6850 [cytosol] => 3-monoiodo-L-thyronine-4-O-sulfate [cytosol] + PAP [cytosol] | several | - | SULT1C2 | -